Path2Models BMID000000142263: Starch and sucrose metabolism
Organism: Streptococcus pneumoniae (strain ST556)
21 reactions and 20 genes.
The model assigns no subsystems; reactions are grouped by the KEGG pathway of their KEGG reaction, so a group may be only a fragment of its pathway. Arrows are two-way because the pipeline did not curate directions.

1. alpha-D-Glucose 6-phosphate ketol-isomerase (MNXR35757_i), EC 5.3.1.9
   beta-D-fructofuranose 6-phosphate(2-) <-> alpha-D-glucose 6-phosphate(2-)  (intracellular)
   Genes: MYY_1989

2. alpha-D-Glucose 1-phosphate 1,6-phosphomutase (MNXR34277_i), EC 5.4.2.10, 5.4.2.2, 5.4.2.5, 5.4.2.6, 5.4.2.8
   alpha-D-glucose 6-phosphate(2-) <-> alpha-D-glucose 1-phosphate(2-)  (intracellular)
   Genes: MYY_1427

3. UTP:alpha-D-glucose-1-phosphate uridylyltransferase (MNXR37123_i), EC 2.7.7.9
   H(+) + diphosphate(3-) + UDP-D-glucose(2-) <-> H(+) + UTP (3-) + alpha-D-glucose 1-phosphate(2-)  (intracellular)
   Genes: MYY_2011

4. ATP:alpha-D-glucose-1-phosphate adenylyltransferase (MNXR33815_i), EC 2.7.7.27
   H(+) + ATP + alpha-D-glucose 1-phosphate(2-) <-> diphosphate(3-) + ADP-D-glucose  (intracellular)
   Genes: MYY_1169 or MYY_1170

5. ADP-glucose:1,4-alpha-D-glucan 4-alpha-D-glucosyltransferase (MNXR59368_i), EC 2.4.1.21
   linear maltodextrin + ADP <-> ADP-D-glucose + linear maltodextrin  (intracellular)
   Genes: MYY_1171

6. 1,4-alpha-D-Glucan:1,4-alpha-D-glucan 6-alpha-D-(1,4-alpha-D-glucano)-transferase (MNXR59322_i), EC 2.4.1.18
   linear maltodextrin <-> starch  (intracellular)
   Genes: MYY_1168

7. 1,4-alpha-D-Glucan glucanohydrolase (MNXR14946_i), EC 3.2.1.1
   starch <-> starch + H2O  (intracellular)
   Genes: MYY_0907

8. 1,4-alpha-D-Glucan:orthophosphate alpha-D-glucosyltransferase (MNXR59323_i), EC 2.4.1.1
   linear maltodextrin + alpha-D-glucose 1-phosphate(2-) <-> starch + phosphate  (intracellular)
   Genes: MYY_2023

9. 1,4-alpha-D-Glucan:1,4-alpha-D-glucan 4-alpha-D-glycosyltransferase (MNXR59801_i), EC 2.4.1.25
   maltose <-> D-glucopyranose + linear maltodextrin  (intracellular)
   Genes: MYY_2024

10. alpha,alpha-Trehalose-6-phosphate phosphoglucohydrolase (MNXR55962_i), EC 3.2.1.122, 3.2.1.93
   H2O + alpha,alpha-trehalose 6-phosphate(2-) <-> D-glucopyranose + beta-D-glucose 6-phosphate(2-)  (intracellular)
   Genes: MYY_1777

11. sucrose:phosphate alpha-D-glucosyltransferase (MNXR34806_i), EC 2.4.1.7
   sucrose + phosphate <-> beta-D-fructofuranose + alpha-D-glucose 1-phosphate(2-)  (intracellular)
   Genes: MYY_1791

12. ATP:D-fructose 6-phosphotransferase (MNXR35952_i), EC 2.7.1.1, 2.7.1.4
   H(+) + ADP + beta-D-fructofuranose 6-phosphate(2-) <-> beta-D-fructofuranose + ATP  (intracellular)
   Genes: MYY_1641

13. Sucrose 6-phosphate fructohydrolase (MNXR57585_i), EC 3.2.1.26, 3.2.1.-
   H2O + Sucrose 6-phosphate <-> beta-D-fructofuranose + alpha-D-glucose 6-phosphate(2-)  (intracellular)
   Genes: MYY_1643 or MYY_1698

14. ATP:alpha-D-glucose 6-phosphotransferase (MNXR14890_i), EC 2.7.1.1, 2.7.1.2
   H(+) + alpha-D-glucose 6-phosphate(2-) + ADP <-> ATP + alpha-D-glucose  (intracellular)
   Genes: MYY_0713

15. sucrose alpha-glucohydrolase (MNXR11052_i), EC 3.2.1.20, 3.2.1.21, 3.2.1.22, 3.2.1.26, 3.2.1.48
   sucrose + H2O <-> beta-D-fructofuranose + alpha-D-glucose  (intracellular)
   Genes: MYY_1643 or MYY_1698

16. maltose glucohydrolase (MNXR14508_i), EC 3.2.1.20
   maltose + H2O <-> 2 alpha-D-glucose  (intracellular)
   Genes: MYY_2024

17. alpha-D-Glucose 6-phosphate phosphohydrolase (MNXR14892_i), EC 3.1.3.9
   H2O + alpha-D-glucose 6-phosphate(2-) <-> phosphate + alpha-D-glucose  (intracellular)
   Genes: MYY_0713

18. UDP-glucose:NAD+ 6-oxidoreductase (MNXR24865_i), EC 1.1.1.22
   H2O + UDP-D-glucose(2-) + 2 NAD(+) <-> 3 H(+) + 2 NADH(2-) + UDP-alpha-D-glucuronate(3-)  (intracellular)
   Genes: MYY_0221

19. protein-Npi-phospho-L-histidine:sugar phosphotransferase (MNXR59190_i), EC 2.7.1.69
   2 H(+) + Sucrose 6-phosphate + Protein histidine <-> sucrose + Protein N(pi)-phospho-L-histidine  (intracellular)
   Genes: MYY_1642

20. R02780 (MNXR15148_i), EC 2.7.1.69
   2 H(+) + alpha,alpha-trehalose 6-phosphate(2-) + Protein histidine <-> alpha,alpha-trehalose + Protein N(pi)-phospho-L-histidine  (intracellular)
   Genes: MYY_0792 or MYY_1778

21. Protein-N(pai)-phosphohistidine:sugar N(pai)-phosphotransferase (MNXR15560_i), EC 2.7.1.69
   2 H(+) + maltose 6'-phosphate(2-) + Protein histidine <-> maltose + Protein N(pi)-phospho-L-histidine  (intracellular)
   Genes: MYY_0792